Membrane Lipid Metabolism in Corynebacterium jeddahense JCB
Subsystem of EMBL GEMs Corynebacterium jeddahense JCB, a genome-scale metabolic model of Corynebacterium jeddahense JCB. It holds 41 reactions and 2 genes.
The model file names no subsystems; reactions are grouped by the subsystem or pathway that their identifiers have in BiGG, VMH, KEGG or MetaCyc, so a group may be only a fragment of its pathway.

1. Acyl-CoA dehydrogenase (butanoyl-CoA) (ACOAD1f), EC 1.3.99.3
   Butanoyl-CoA + FAD <-> Crotonoyl-CoA + FADH2  (cytosol)

2. 3-hydroxyacyl-CoA dehydratase (3-hydroxybutanoyl-CoA) (ECOAH1), EC 4.2.1.55
   (S)-3-Hydroxybutanoyl-CoA <-> Crotonoyl-CoA + H2O  (cytosol)
   Genes: WP_042405215.1 or WP_042409433.1

3. Acyl-CoA dehydrogenase (hexanoyl-CoA) (ACOAD2f), EC 1.3.99.3
   FAD + Hexanoyl-CoA (n-C6:0CoA) <-> FADH2 + Trans-Hex-2-enoyl-CoA  (cytosol)

4. 3-hydroxyacyl-CoA dehydratase (3-hydroxyhexanoyl-CoA) (ECOAH2), EC 4.2.1.74
   (S)-3-Hydroxyhexanoyl-CoA <-> H2O + Trans-Hex-2-enoyl-CoA  (cytosol)
   Genes: WP_042405215.1 or WP_042409433.1

5. Acyl-CoA dehydrogenase (octanoyl-CoA) (ACOAD3f), EC 1.3.99.3
   FAD + Octanoyl-CoA (n-C8:0CoA) <-> FADH2 + Trans-Oct-2-enoyl-CoA  (cytosol)

6. 3-hydroxyacyl-CoA dehydratase (3-hydroxyoctanoyl-CoA) (ECOAH3), EC 4.2.1.74
   (S)-3-Hydroxyoctanoyl-CoA <-> H2O + Trans-Oct-2-enoyl-CoA  (cytosol)
   Genes: WP_042405215.1 or WP_042409433.1

7. Acyl-CoA dehydrogenase (dodecanoyl-CoA) (ACOAD5f), EC 1.3.99.3
   Dodecanoyl-CoA (n-C12:0CoA) + FAD -> Trans-Dodec-2-enoyl-CoA + FADH2  (cytosol)

8. 3-hydroxyacyl-CoA dehydratase (3-hydroxydodecanoyl-CoA) (ECOAH5), EC 4.2.1.74
   (S)-3-Hydroxydodecanoyl-CoA <-> Trans-Dodec-2-enoyl-CoA + H2O  (cytosol)
   Genes: WP_042405215.1 or WP_042409433.1

9. Acyl-CoA dehydrogenase (tetradecanoyl-CoA) (ACOAD6f), EC 1.3.99.3
   FAD + Tetradecanoyl-CoA (n-C14:0CoA) <-> FADH2 + Trans-Tetradec-2-enoyl-CoA  (cytosol)

10. 3-cis-2-trans-enoyl-CoA isomerase (CTECOAI6), EC 5.3.3.8
   Tetradecenoyl-CoA (n-C14:1CoA) <-> Trans-Tetradec-2-enoyl-CoA  (cytosol)

11. 3-hydroxyacyl-CoA dehydratase (3-hydroxytetradecanoyl-CoA) (ECOAH6), EC 4.2.1.74
   (S)-3-Hydroxytetradecanoyl-CoA <-> H2O + Trans-Tetradec-2-enoyl-CoA  (cytosol)
   Genes: WP_042405215.1 or WP_042409433.1

12. Acyl-CoA dehydrogenase (octadecanoyl-CoA) (ACOAD8f)
   FAD + Stearoyl-CoA (n-C18:0CoA) <-> FADH2 + Trans-Octadec-2-enoyl-CoA  (cytosol)

13. 3-cis-2-trans-enoyl-CoA isomerase (CTECOAI8), EC 5.3.3.8
   Octadecenoyl-CoA (n-C18:1CoA) <-> Trans-Octadec-2-enoyl-CoA  (cytosol)

14. 3-hydroxyacyl-CoA dehydratase (3-hydroxyoctadecanoyl-CoA) (ECOAH8), EC 4.2.1.134
   (S)-3-Hydroxyoctadecanoyl-CoA <-> H2O + Trans-Octadec-2-enoyl-CoA  (cytosol)
   Genes: WP_042409433.1

15. Acetyl-CoA C-acetyltransferase (ACACT1r), EC 2.3.1.9
   2 Acetyl-CoA <-> Acetoacetyl-CoA + CoA  (cytosol)

16. 3-hydroxyacyl-CoA dehydrogenase (acetoacetyl-CoA) (HACD1), EC 1.1.1.35
   Acetoacetyl-CoA + H+ + NADH <-> (S)-3-Hydroxybutanoyl-CoA + NAD+  (cytosol)
   Genes: WP_042409433.1

17. 3-hydroxyacyl-CoA dehydrogenase (acetoacetyl-CoA) (HACD1i), EC 1.1.1.35
   (S)-3-Hydroxybutanoyl-CoA + NAD+ -> Acetoacetyl-CoA + H+ + NADH  (cytosol)
   Genes: WP_042409433.1

18. Acetyl-CoA C-acyltransferase (butanoyl-CoA) (r) (ACACT2r), EC 2.3.1.9
   Acetyl-CoA + Butanoyl-CoA <-> 3-Oxohexanoyl-CoA + CoA  (cytosol)

19. 3-hydroxyacyl-CoA dehydrogenase (3-oxohexanoyl-CoA) (HACD2), EC 1.1.1.35
   3-Oxohexanoyl-CoA + H+ + NADH <-> (S)-3-Hydroxyhexanoyl-CoA + NAD+  (cytosol)
   Genes: WP_042409433.1

20. 3-hydroxyacyl-CoA dehydrogenase (3-oxohexanoyl-CoA) (HACD2i), EC 1.1.1.35
   (S)-3-Hydroxyhexanoyl-CoA + NAD+ -> 3-Oxohexanoyl-CoA + H+ + NADH  (cytosol)
   Genes: WP_042409433.1

21. Acetyl-CoA C-acyltransferase (hexanoyl-CoA) (r) (ACACT3r), EC 2.3.1.9
   Acetyl-CoA + Hexanoyl-CoA (n-C6:0CoA) <-> 3-Oxooctanoyl-CoA + CoA  (cytosol)

22. 3-hydroxyacyl-CoA dehydrogenase (3-oxooctanoyl-CoA) (HACD3), EC 1.1.1.35
   3-Oxooctanoyl-CoA + H+ + NADH <-> (S)-3-Hydroxyoctanoyl-CoA + NAD+  (cytosol)
   Genes: WP_042409433.1

23. 3-hydroxyacyl-CoA dehydrogenase (3-oxooctanoyl-CoA) (HACD3i), EC 1.1.1.35
   (S)-3-Hydroxyoctanoyl-CoA + NAD+ -> 3-Oxooctanoyl-CoA + H+ + NADH  (cytosol)
   Genes: WP_042409433.1

24. Acetyl-CoA C-acyltransferase (octanoyl-CoA) (r) (ACACT4r), EC 2.3.1.9
   Acetyl-CoA + Octanoyl-CoA (n-C8:0CoA) <-> 3-Oxodecanoyl-CoA + CoA  (cytosol)

25. 3-hydroxyacyl-CoA dehydrogenase (3-oxodecanoyl-CoA) (HACD4), EC 1.1.1.35
   3-Oxodecanoyl-CoA + H+ + NADH <-> (S)-3-Hydroxydecanoyl-CoA + NAD+  (cytosol)
   Genes: WP_042409433.1

26. 3-hydroxyacyl-CoA dehydratase (3-hydroxydecanoyl-CoA) (ECOAH4), EC 4.2.1.74
   (S)-3-Hydroxydecanoyl-CoA <-> Trans-Dec-2-enoyl-CoA + H2O  (cytosol)
   Genes: WP_042405215.1 or WP_042409433.1

27. 3-hydroxyacyl-CoA dehydrogenase (3-oxodecanoyl-CoA) (HACD4i), EC 1.1.1.35
   (S)-3-Hydroxydecanoyl-CoA + NAD+ -> 3-Oxodecanoyl-CoA + H+ + NADH  (cytosol)
   Genes: WP_042409433.1

28. Acetyl-CoA C-acyltransferase (tetradecanoyl-CoA) (r) (ACACT7r), EC 2.3.1.9
   Acetyl-CoA + Tetradecanoyl-CoA (n-C14:0CoA) <-> 3-Oxohexadecanoyl-CoA + CoA  (cytosol)

29. 3-hydroxyacyl-CoA dehydrogenase (3-oxohexadecanoyl-CoA) (HACD7), EC 1.1.1.35
   3-Oxohexadecanoyl-CoA + H+ + NADH <-> (S)-3-Hydroxyhexadecanoyl-CoA + NAD+  (cytosol)
   Genes: WP_042409433.1

30. 3-hydroxyacyl-CoA dehydratase (3-hydroxyhexadecanoyl-CoA) (ECOAH7), EC 4.2.1.74
   (S)-3-Hydroxyhexadecanoyl-CoA <-> H2O + Trans-Hexadec-2-enoyl-CoA  (cytosol)
   Genes: WP_042405215.1 or WP_042409433.1

31. Acyl-CoA dehydrogenase (hexadecanoyl-CoA) (ACOAD7f), EC 1.3.99.3
   FAD + Palmitoyl-CoA (n-C16:0CoA) <-> FADH2 + Trans-Hexadec-2-enoyl-CoA  (cytosol)

32. 3-hydroxyacyl-CoA dehydrogenase (3-oxohexadecanoyl-CoA) (HACD7i), EC 1.1.1.35
   (S)-3-Hydroxyhexadecanoyl-CoA + NAD+ -> 3-Oxohexadecanoyl-CoA + H+ + NADH  (cytosol)
   Genes: WP_042409433.1

33. Acetyl-CoA acyltransferase (hexadecanoyl-CoA), (r) (ACACT8r)
   3-Oxooctadecanoyl-CoA + CoA <-> Acetyl-CoA + Palmitoyl-CoA (n-C16:0CoA)  (cytosol)

34. Acetyl-CoA carboxylase (ACCOAC), EC 6.4.1.2
   Acetyl-CoA + ATP + Bicarbonate -> ADP + H+ + Malonyl-CoA + Phosphate  (cytosol)

35. Malonyl-CoA-ACP transacylase (MCOATA), EC 2.3.1.86
   Acyl carrier protein + Malonyl-CoA <-> CoA + Malonyl-[acyl-carrier protein]  (cytosol)

36. 3-hydroxyacyl-CoA dehydrogenase (3-oxododecanoyl-CoA) (HACD5), EC 1.1.1.35
   3-Oxododecanoyl-CoA + H+ + NADH <-> (S)-3-Hydroxydodecanoyl-CoA + NAD+  (cytosol)
   Genes: WP_042409433.1

37. 3-hydroxyacyl-CoA dehydrogenase (3-oxododecanoyl-CoA) (HACD5i), EC 1.1.1.35
   (S)-3-Hydroxydodecanoyl-CoA + NAD+ -> 3-Oxododecanoyl-CoA + H+ + NADH  (cytosol)
   Genes: WP_042409433.1

38. 3-hydroxyacyl-CoA dehydrogenase (3-oxotetradecanoyl-CoA) (HACD6), EC 1.1.1.35
   3-Oxotetradecanoyl-CoA + H+ + NADH <-> (S)-3-Hydroxytetradecanoyl-CoA + NAD+  (cytosol)
   Genes: WP_042409433.1

39. 3-hydroxyacyl-CoA dehydrogenase (3-oxotetradecanoyl-CoA) (HACD6i), EC 1.1.1.35
   (S)-3-Hydroxytetradecanoyl-CoA + NAD+ -> 3-Oxotetradecanoyl-CoA + H+ + NADH  (cytosol)
   Genes: WP_042409433.1

40. 3-hydroxyacyl-CoA dehydrogenase (3-oxooctadecanoyl-CoA), peroxisomal (HACD8), EC 1.1.1.35
   3-Oxooctadecanoyl-CoA + H+ + NADH <-> (S)-3-Hydroxyoctadecanoyl-CoA + NAD+  (cytosol)
   Genes: WP_042409433.1

41. 3-hydroxyacyl-CoA dehydrogenase (3-oxooctadecanoyl-CoA) (HACD8i), EC 1.1.1.35
   (S)-3-Hydroxyoctadecanoyl-CoA + NAD+ -> 3-Oxooctadecanoyl-CoA + H+ + NADH  (cytosol)
   Genes: WP_042409433.1

Genes: WP_042405215.1, WP_042409433.1